Organism: Mus musculus
Category: Metabolite Pathway / Metabolic

Summary:
A triglyceride (TG, triacylglycerol, TAG, or triacylglyceride) is an ester derived from glycerol and three fatty acids. Triglycerides are the main constituents of body fat in humans and other animals, as well as vegetable fat. They are also present in the blood to enable the bidirectional transference of adipose fat and blood glucose from the liver, and are a major component of human skin oils. (Wikipedia) De novo biosynthesis of triglycerides is also known as the phosphatidic acid pathway, and it is mainly associated with the liver and adipose tissue. All membrane-localized enzymes are coloured dark green in the image. First, dihydroxyacetone phosphate (or glycerone phosphate) from glycolysis is used by the cytosolic enzyme glycerol-3-phosphate dehydrogenase [NAD(+)] to synthesize sn-glycerol 3-phosphate. Second, the mitochondrial outer membrane enzyme glycerol-3-phosphate acyltransferase esterifies an acyl-group to the sn-1 position of sn-glycerol 3-phosphate to form 1-acyl-sn-glycerol 3-phosphate (lysophosphatidic acid or LPA). The next three steps are localized to the endoplasmic reticulum membrane. The enzyme 1-acyl-sn-glycerol-3-phosphate acyltransferase converts LPA into phosphatidic acid (1,2-diacyl-sn-glycerol 3-phosphate) by esterifying an acyl-group to the sn-2 position of the glycerol backbone. Next, magnesium-dependent phosphatidate phosphatase catalyzes the conversion of phosphatidic acid into diacylglycerol. Last, the enzyme diacylglycerol O-acyltransferase synthesizes triacylglycerol from diacylglycerol and a fatty acyl-CoA.

Proteins:
Glycerol-3-phosphate dehydrogenase [NAD(+)], cytoplasmic (Gpd1, P13707); Glycerol-3-phosphate dehydrogenase [NAD(+)], cytoplasmic (Gpd1, Q5DTS5); Glycerol-3-phosphate acyltransferase; 1-acyl-sn-glycerol-3-phosphate acyltransferase

Genes in the diagram:
Gpam, Agpat1, Lpin1, Dgat1

Metabolites:
Coenzyme A; DG(24:1(15Z)/16:1(9Z)/0:0); Dihydroxyacetone phosphate; Glycerol 3-phosphate; Hydrogen Ion; LysoPA(24:1(15Z)/0:0); NAD; NADH; Nervonoyl-CoA; PA(24:1(15Z)/16:1(9Z)); Palmitoleyl-CoA; Phosphate; Stearidonoyl-CoA; TG(24:1(15Z)/16:1(9Z)/18:4(6Z,9Z,12Z,15Z)); Water

Reactions among these elements:
1. Dihydroxyacetone phosphate + NADH => Glycerol 3-phosphate + NAD; enzyme: Glycerol-3-phosphate dehydrogenase [NAD(+)], cytoplasmic (Gpd1)
2. Nervonoyl-CoA + Glycerol 3-phosphate => Coenzyme A + LysoPA(24:1(15Z)/0:0); enzyme: Glycerol-3-phosphate acyltransferase (Gpam)
3. LysoPA(24:1(15Z)/0:0) + Palmitoleyl-CoA => Coenzyme A + PA(24:1(15Z)/16:1(9Z)); enzyme: 1-Acyl-sn-glycerol-3-phosphate acyltransferase
4. PA(24:1(15Z)/16:1(9Z)) + Water => DG(24:1(15Z)/16:1(9Z)/0:0) + Phosphate; enzyme: Phosphatidate phosphatase
5. DG(24:1(15Z)/16:1(9Z)/0:0) + Stearidonoyl-CoA => TG(24:1(15Z)/16:1(9Z)/18:4(6Z,9Z,12Z,15Z)) + Coenzyme A; enzyme: Diacylglycerol O-acyltransferase

References:
PMID 3027100, PMID 3755721, PMID 3015943, PMID 1721057, PMID 16682971, PMID 16141072, PMID 9299423, PMID 14656967, PMID 15367102, PMID 11792863, PMID 11138012, PMID 9789033

Pathway: De Novo Triacylglycerol Biosynthesis TG(24:1(15Z)/16:1(9Z)/18:4(6Z,9Z,12Z,15Z)) (SMP0137223)